Transport [c, p] in Saccharomyces cerevisiae S288C
Subsystem of The Consensus Genome-Scale Metabolic Model of Yeast (hongzhonglu/digital_cell_course), a genome-scale metabolic model of Saccharomyces cerevisiae S288C. It holds 26 reactions.

- 4-hydroxy-2-oxoglutarate [cytoplasm] <=> 4-hydroxy-2-oxoglutarate [peroxisome]. 4-hydroxy-2-oxoglutarate transport, no gene assigned. MetaNetX MNXR95001.
- O-acetylcarnitine [peroxisome] => O-acetylcarnitine [cytoplasm]. acetylcarnitine transport, no gene assigned. MetaNetX MNXR95412.
- 2-oxoglutarate [cytoplasm] <=> 2-oxoglutarate [peroxisome]. AKG transporter, peroxisome, no gene assigned. MetaNetX MNXR95663.
- L-aspartate [cytoplasm] + L-glutamate [peroxisome] <=> L-aspartate [peroxisome] + L-glutamate [cytoplasm]. aspartate-glutamate transporter, no gene assigned. MetaNetX MNXR96083.
- (R)-carnitine [cytoplasm] => (R)-carnitine [peroxisome]. carnitine transport, no gene assigned. MetaNetX MNXR96906.
- (R)-carnitine [cytoplasm] + O-acetylcarnitine [peroxisome] => (R)-carnitine [peroxisome] + O-acetylcarnitine [cytoplasm]. carnitine-acetylcarnitine carrier, no gene assigned. MetaNetX MNXR96898.
- CO2 [cytoplasm] <=> CO2 [peroxisome]. CO2 transport, no gene assigned. MetaNetX MNXR96810.
- CoA [peroxisome] <=> CoA [cytoplasm]. coenzyme A transport, no gene assigned. MetaNetX MNXR96815.
- diphosphate [cytoplasm] <=> diphosphate [peroxisome]. diphosphate transport, no gene assigned. MetaNetX MNXR103112.
- octanoate [cytoplasm] <=> octanoate [peroxisome]. fatty acid transport, no gene assigned. MetaNetX MNXR99126.
- glyoxylate [cytoplasm] <=> glyoxylate [peroxisome]. glyoxylate transport, no gene assigned. MetaNetX MNXR100306.
- H+ [cytoplasm] <=> H+ [peroxisome]. H+ diffusion, no gene assigned. MetaNetX MNXR100765.
- erythro-4-hydroxy-L-glutamic acid [cytoplasm] <=> erythro-4-hydroxy-L-glutamic acid [peroxisome]. L-erythro-4-hydroxyglutamate transport, no gene assigned. MetaNetX MNXR97841.
- NMN [cytoplasm] <=> NMN [peroxisome]. NMN transport, no gene assigned. MetaNetX MNXR101972.
- oxygen [cytoplasm] <=> oxygen [peroxisome]. O2 transport, no gene assigned. MetaNetX MNXR102090.
- TRX1 disulphide [cytoplasm] <=> TRX1 disulphide [peroxisome]. oxidized thioredoxin transport, no gene assigned. MetaNetX MNXR104921.
- TRX1 [cytoplasm] <=> TRX1 [peroxisome]. reduced thioredoxin transport, no gene assigned.
- L-tyrosine [cytoplasm] <=> L-tyrosine [peroxisome]. tyrosine transport, no gene assigned. MetaNetX MNXR105002.
- H2O [cytoplasm] <=> H2O [peroxisome]. water diffusion, no gene assigned. MetaNetX MNXR98641.
- butyrate [cytoplasm] <=> butyrate [peroxisome]. butyrate (n-C4:0) transport, cytoplasm-peroxisome, no gene assigned.
- hexanoate [cytoplasm] <=> hexanoate [peroxisome]. hexanoate (n-C6:0) transport, cytoplasm-peroxisome, no gene assigned. MetaNetX MNXR100750.
- 3-(4-hydroxyphenyl)pyruvate [cytoplasm] + H+ [cytoplasm] <=> 3-(4-hydroxyphenyl)pyruvate [peroxisome] + H+ [peroxisome]. 3-(4-hydroxyphenyl)pyruvate transport, no gene assigned. MetaNetX MNXR94845. added after Gapfilling (PR #185); seed:rxn09802; unknown transporter
- propionate [peroxisome] <=> propionate [cytoplasm]. propionate transport, cytosol, no gene assigned. added for FA ester pathways (PR #190)
- citrate [cytoplasm] + isocitrate [peroxisome] <=> citrate [peroxisome] + isocitrate [cytoplasm]. citrate/isocitrate antiport, no gene assigned. MetaNetX MNXR96755.
- (S)-malate [cytoplasm] + citrate [peroxisome] <=> (S)-malate [peroxisome] + citrate [cytoplasm]. citrate/malate antiport, no gene assigned. MetaNetX MNXR96753.
- (S)-malate [peroxisome] + oxaloacetate [cytoplasm] <=> (S)-malate [cytoplasm] + oxaloacetate [peroxisome]. malate/oxaloacetate shuttle, no gene assigned. MetaNetX MNXR101346.